C_aerofaciens (behzadk/ParaGEM): Tyrosine, Tryptophan, and Phenylalanine Metabolism
Organism: an organism or community that the file does not name
18 reactions and 16 genes.
The model file names no subsystems; reactions are grouped by the subsystem or pathway that their identifiers have in BiGG, VMH, KEGG or MetaCyc, so a group may be only a fragment of its pathway.

1. 3-deoxy-D-arabino-heptulosonate 7-phosphate synthetase (DDPA), EC 2.5.1.54
   D-Erythrose 4-phosphate + H2O + Phosphoenolpyruvate => 2-Dehydro-3-deoxy-D-arabino-heptonate 7-phosphate + Phosphate  (cytosol)
   Genes: EBA38685_1 or EBA39760_1

2. 3-dehydroquinate synthase (DHQS), EC 4.2.3.4
   2-Dehydro-3-deoxy-D-arabino-heptonate 7-phosphate => 3-Dehydroquinate + Phosphate  (cytosol)
   Genes: EBA38683_1

3. 3-dehydroquinate dehydratase, irreversible (DHQTi), EC 4.2.1.10
   3-Dehydroquinate => 3-Dehydroshikimate + H2O  (cytosol)
   Genes: EBA38678_1

4. Shikimate dehydrogenase (SHK3Dr), EC 1.1.1.282
   3-Dehydroshikimate + H+ + NADPH <=> NADP+ + Shikimate  (cytosol)
   Genes: EBA38679_1

5. Shikimate kinase (SHKK), EC 2.7.1.71
   ATP + Shikimate => ADP + H+ + Shikimate 5-phosphate  (cytosol)
   Genes: EBA40407_1

6. 3-phosphoshikimate 1-carboxyvinyltransferase (PSCVT), EC 2.5.1.19
   Phosphoenolpyruvate + Shikimate 5-phosphate <=> 5-O-(1-Carboxyvinyl)-3-phosphoshikimate + Phosphate  (cytosol)
   Genes: EBA38682_1

7. Chorismate synthase (CHORS), EC 4.2.3.5
   5-O-(1-Carboxyvinyl)-3-phosphoshikimate => Chorismate + Phosphate  (cytosol)
   Genes: EBA38681_1

8. Chorismate mutase (CHORM), EC 5.4.99.5
   Chorismate => Prephenate  (cytosol)
   Genes: EBA38680_1 or EBA38685_1

9. Prephenate dehydrogenase (PPND), EC 1.3.1.12
   NAD+ + Prephenate => 3-(4-Hydroxyphenyl)pyruvate + CO2 + NADH  (cytosol)
   Genes: EBA38684_1

10. Tyrosine transaminase (TYRTA), EC 2.6.1.1, 2.6.1.5, 2.6.1.57
   2-Oxoglutarate + L-Tyrosine <=> 3-(4-Hydroxyphenyl)pyruvate + L-Glutamate  (cytosol)
   Genes: EBA38886_1 or EBA38888_1 or EBA39069_1 or EBA39267_1 or EBA40683_1 or EBA40741_1

11. Phenylalanine transaminase (PHETA1), EC 2.6.1.9
   2-Oxoglutarate + L-Phenylalanine <=> L-Glutamate + Phenylpyruvate  (cytosol)
   Genes: EBA38886_1 or EBA38888_1 or EBA39069_1 or EBA39267_1 or EBA40683_1 or EBA40741_1

12. Prephenate dehydratase (PPNDH), EC 4.2.1.91
   H+ + Prephenate => CO2 + H2O + Phenylpyruvate  (cytosol)
   Genes: EBA38680_1

13. Anthranilate synthase (ANS), EC 4.1.3.27
   Chorismate + L-Glutamine => Anthranilate + L-Glutamate + H+ + Pyruvate  (cytosol)

14. Anthranilate phosphoribosyltransferase (ANPRT), EC 2.4.2.18
   Anthranilate + 5-Phospho-alpha-D-ribose 1-diphosphate => Diphosphate + N-(5-Phospho-D-ribosyl)anthranilate  (cytosol)

15. Phosphoribosylanthranilate isomerase (irreversible) (PRAIi), EC 5.3.1.24
   N-(5-Phospho-D-ribosyl)anthranilate => 1-(2-Carboxyphenylamino)-1-deoxy-D-ribulose 5-phosphate  (cytosol)

16. Indole-3-glycerol-phosphate synthase (IGPS), EC 4.1.1.48
   1-(2-Carboxyphenylamino)-1-deoxy-D-ribulose 5-phosphate + H+ => C'-(3-Indolyl)-glycerol 3-phosphate + CO2 + H2O  (cytosol)

17. Tryptophan synthase (indoleglycerol phosphate) (TRPS1), EC 4.2.1.20
   C'-(3-Indolyl)-glycerol 3-phosphate + L-Serine => Glyceraldehyde 3-phosphate + H2O + L-Tryptophan  (cytosol)

18. Indole 3 pyruvate decarboxylase (INDPYRD), EC 4.1.1.74
   H+ + Indolepyruvate <=> CO2 + Indole 3 acetaldehyde  (cytosol)

Genes: EBA38680_1, EBA38685_1, EBA38681_1, EBA39760_1, EBA38683_1, EBA38678_1, EBA38886_1, EBA38888_1, EBA39069_1, EBA39267_1, EBA40683_1, EBA40741_1, EBA38684_1, EBA38682_1, EBA38679_1, EBA40407_1